Phenylalanine metabolism in an organism or community that the file does not name
Subsystem of 1496.3138.PATRIC.KEGGprot.bhi (csbl/cdifficile_diet_interactions), a genome-scale metabolic model of an organism or community that the file does not name. It holds 11 reactions and 32 genes.
The model file names no subsystems; reactions are grouped by the subsystem or pathway that their identifiers have in BiGG, VMH, KEGG or MetaCyc, so a group may be only a fragment of its pathway.
The model names genes by KEGG entries, such as tep:TepRe1_2041. These are probably homologs, not this organism's own genes.

1. Phenylalanine Transaminase, EC 2.6.1.1, 2.6.1.5, 2.6.1.57
   Phenylpyruvate + L-Glutamate <-> L-Phenylalanine + 2-Oxoglutarate  (cytosol)
   Genes: tep:TepRe1_2041 or cdf:CD630_15490 or pdc:CDIF630_03092 or cdf:CD630_22000 or cdf:CD630_13390 or cdf:CD630_01070 or cdf:CD630_23820 or mdv:C5Q96_00430

2. L-Phenylalanine:oxygen 2-oxidoreductase (decarboxylating), EC 1.11.1.21, 1.11.1.7, 1.13.12.9
   O2 + L-Phenylalanine -> 2-Phenylacetamide + H2O + CO2  (cytosol)

3. 2-phenylacetamide amidohydrolase, EC 3.5.1.4
   2-Phenylacetamide + H2O + H+ <-> NH3 + PACT  (cytosol)
   Genes: vei:Veis_0353 or fbt:D770_25305 or lagg:B0E33_10030

4. Phenylacetate-Coa Ligase, EC 6.2.1.30
   ATP + CoA + PACT -> Phenylacetyl-CoA + PPi + AMP + 2 H+  (cytosol)
   Genes: dalk:DSCA_28400 or dba:Dbac_1405

5. N-Benzoylglycine amidohydrolase, EC 3.5.1.32
   Hippurate + H2O <-> Benzoate + Glycine  (cytosol)
   Genes: cpau:EHF44_05290 or bage:BADSM9389_38660 or avi:Avi_5199 or eal:EAKF1_ch1950c or ngg:RG540_CH38170 or lax:APT61_04275 or pym:AK972_2906 or rta:Rta_34460 or bapi:BBC0122_000750 or ngl:RG1141_CH37520

6. Phenylpropanoate:NAD+ delta2-oxidoreductase, EC 1.3.1.31
   NADH + (E)-Cinnamate + H+ <-> Phenylpropanoate + NAD  (cytosol)
   Genes: tep:TepRe1_1798 or nth:Nther_1022 or twi:Thewi_0323

7. 3-Hydroxyadipyl-Coa Dehydrogenase, EC 1.1.1.157, 1.1.1.35
   (3S)-3-Hydroxyadipyl-CoA + NAD <-> 3-Oxoadipyl-CoA + NADH + H+  (cytosol)
   Genes: cdf:CD630_10580

8. Succinyl-CoA:acetyl-CoA C-acyltransferase, EC 2.3.1.-, 2.3.1.16, 2.3.1.174
   Acetyl-CoA + Succinyl-CoA <-> 3-Oxoadipyl-CoA + CoA  (cytosol)

9. Acetaldehyde Dehydrogenase (Acetylating), EC 1.2.1.10
   NAD + CoA + Acetaldehyde <-> NADH + Acetyl-CoA + H+  (cytosol)
   Genes: cdf:CD630_03340 or pdc:CDIF630_02121 or pdc:CDIF630_03250

10. Caffeoyl-CoA O-methyltransferase, EC 2.1.1.104
   Caffeoyl-CoA + S-Adenosyl-L-methionine <-> Feruloyl-CoA + S-Adenosyl-homocysteine + H+  (cytosol)
   Genes: bce:BC4378

11. Phenylpyruvate Dioxygenase, EC 1.13.11.27
   O2 + Phenylpyruvate -> 2-Hydroxyphenylacetate + CO2  (cytosol)
   Genes: eta:ETA_15010

Genes: tep:TepRe1_2041, cdf:CD630_15490, pdc:CDIF630_03092, cdf:CD630_22000, cdf:CD630_13390, cdf:CD630_01070, cdf:CD630_23820, mdv:C5Q96_00430, cpau:EHF44_05290, bage:BADSM9389_38660, avi:Avi_5199, eal:EAKF1_ch1950c, ngg:RG540_CH38170, lax:APT61_04275, pym:AK972_2906, rta:Rta_34460, bapi:BBC0122_000750, ngl:RG1141_CH37520, tep:TepRe1_1798, nth:Nther_1022, twi:Thewi_0323, vei:Veis_0353, fbt:D770_25305, lagg:B0E33_10030, cdf:CD630_10580, cdf:CD630_03340, pdc:CDIF630_02121, pdc:CDIF630_03250, bce:BC4378, dalk:DSCA_28400, dba:Dbac_1405, eta:ETA_15010